One subsystem of Generated by homology with MetaCyc database (JunGeng/Microbiota-D3), a genome-scale metabolic model of Bifidobacterium catenulatum DSM 16992 = JCM 1194 = LMG 11043: 3 reactions and 3 genes.

1. S-adenosylhomocysteine nucleosidase, EC 3.2.2.9
   S-adenosyl-L-homocysteine + H2O => adenine + S-ribosyl-L-homocysteine  (system)
   Genes: mtnN
   Rhea 17806; KEGG R00194

2. S-ribosylhomocysteine lyase, EC 4.4.1.21
   S-ribosyl-L-homocysteine => autoinducer 2 + L-homocysteine  (system)
   Genes: BBCT_RS02430
   Rhea 17754; KEGG R01291

3. cobalamin-independent homocysteine transmethylase;cobalamin-independent methionine synthase;5-methyltetrahydropteroyltriglutamate:homocysteine S-methyltransferase;homocysteine methyltransferase, EC 2.1.1.14
   5-methyltetrahydropteroyl tri-L-glutamate + L-homocysteine <=> tetrahydropteroyl tri-L-glutamate + L-methionine  (system)
   Genes: metE
   Rhea 21199; KEGG R04405

Subsystem: S-adenosyl-L-methionine cycle I